One subsystem of AGORA2 Streptococcus pneumoniae NP112, a genome-scale metabolic model of Streptococcus pneumoniae NP112, version 2.01: 8 reactions and 7 genes.

1. 4-hydroxy-tetrahydrodipicolinate synthase
   L-Aspartate 4-semialdehyde + Pyruvate <=> 4-hydroxy-tetrahydrodipicolinate + H2O + H+  (cytosol)
   Genes: 760882.3.962.peg

2. 4-hydroxy-tetrahydrodipicolinate reductase
   4-hydroxy-tetrahydrodipicolinate + H+ + NADH <=> H2O + NAD+ + 2,3,4,5-Tetrahydrodipicolinate  (cytosol)
   Genes: 760882.3.1458.peg

3. L,L-diaminopimelate aminotransferase (irreversible)
   L-glutamate + H2O + H+ + 2,3,4,5-Tetrahydrodipicolinate => LL-2,6-Diaminoheptanedioate + 2-Oxoglutarate  (cytosol)
   Genes: 760882.3.1969.peg

4. Acetyl-L,L-diaminopimelate aminotransferase, EC 2.6.1.-
   2-Oxoglutarate + N6-Acetyl-LL-2,6-diaminoheptanedioate <=> N Acetyl L 2 amino 6 oxopimelate + L-glutamate  (cytosol)
   Genes: 760882.3.1968.peg
   MetaNetX MNXR36038

5. 2,3,4,5-Tetrahydrodipicolinate conversion to L-2-Amino-6-oxopimelate (spontaneous)
   H2O + H+ + 2,3,4,5-Tetrahydrodipicolinate => L-2-Amino-6-oxopimelate  (cytosol)

6. N-acetyl-L,L-diaminopimelate deacetylase irreversible
   H2O + N6-Acetyl-LL-2,6-diaminoheptanedioate => LL-2,6-Diaminoheptanedioate + Acetate  (cytosol)
   Genes: SPAR141_RS12775

7. diaminopimelate decarboxylase, EC 4.1.1.20
   meso-2,6-Diaminoheptanedioate + H+ => CO2 + L-lysine  (cytosol)
   Genes: SPAR141_RS12050
   MetaNetX MNXR1430

8. lysine decarboxylase, EC 4.1.1.18
   H+ + L-lysine => 1,5-Diaminopentane + CO2  (cytosol)
   Genes: SPAR141_RS07145
   MetaNetX MNXR3346

Subsystem: Lysine metabolism